One subsystem of AGORA2 Sarcina nov ERR2221284, a genome-scale metabolic model of Sarcina nov ERR2221284, version 2.01: 19 reactions and 19 genes.

- S-Adenosyl-L-homocysteine + Water <-> Adenosine + L-homocysteine in the cytosol. Adenosylhomocysteinase (EC 3.3.1.1), encoded by ERR2221284.contigs.RAST.CDS.2098. MetaNetX MNXR578.
- O-Acetyl-L-homoserine + Reduced thioredoxin + thiosulfate(2-) <-> Acetate + proton + L-homocysteine + Sulfite + Oxidized thioredoxin in the cytosol. O-Acetyl-L-homoserine acetate-lyase (EC 2.5.1.49), encoded by ERR2221284.contigs.RAST.CDS.2029. MetaNetX MNXR93985.
- O-Acetyl-L-serine + Reduced thioredoxin + thiosulfate(2-) <-> Acetate + L-cysteine + proton + Sulfite + Oxidized thioredoxin in the cytosol. cysteine synthase (Thiosulfate) (EC 2.5.1.47), encoded by ERR2221284.contigs.RAST.CDS.804 or ERR2221284.contigs.RAST.CDS.3228 or ERR2221284.contigs.RAST.CDS.803 or ERR2221284.contigs.RAST.CDS.953. MetaNetX MNXR82091.
- L-cysteine + Water -> Hydrogen sulfide + Ammonium + Pyruvate in the cytosol. Cysteine Desulfhydrase (EC 4.4.1.1), encoded by ERR2221284.contigs.RAST.CDS.3226. MetaNetX MNXR82085.
- O-Acetyl-L-homoserine + Hydrogen sulfide -> Acetate + proton + L-homocysteine in the cytosol. O-acetylhomoserine (thiol)-lyase (EC 2.5.1.49), encoded by ERR2221284.contigs.RAST.CDS.2029. MetaNetX MNXR30666.
- 5-Methyltetrahydrofolate + L-homocysteine <-> proton + L-methionine + 5,6,7,8-Tetrahydrofolate in the cytosol. 5-MethyltetrahydrofolateL-homocysteine S-methyltransferase (EC 2.1.1.13), encoded by ERR2221284.contigs.RAST.CDS.3161. MetaNetX MNXR3495.
- ATP + Water + L-methionine -> S-Adenosyl-L-methionine + hydrogenphosphate + Diphosphate in the cytosol. Methionine Adenosyltransferase (EC 2.5.1.6), encoded by ERR2221284.contigs.RAST.CDS.2939. Rhea 21083; KEGG R00177; MetaNetX MNXR101407.
- L-Methionine Sulfoxide + Reduced thioredoxin <-> Water + L-methionine + Oxidized thioredoxin in the cytosol. L-methionine-S-oxide reductase, reversible (EC 1.8.4.13, 1.8.4.14), encoded by ERR2221284.contigs.RAST.CDS.1375. MetaNetX MNXR83306.
- O-Acetyl-L-serine + Hydrogen sulfide -> Acetate + L-cysteine + proton in the cytosol. cysteine synthase (EC 2.5.1.47), encoded by ERR2221284.contigs.RAST.CDS.804 or ERR2221284.contigs.RAST.CDS.3228 or ERR2221284.contigs.RAST.CDS.803 or ERR2221284.contigs.RAST.CDS.953. MetaNetX MNXR30965.
- O-Acetyl-L-homoserine + L-cysteine -> Acetate + L-cystathionine + proton in the cytosol. O-Acetyl-L-homoserine succinate-lyase (adding cysteine) (EC 2.5.1.48), encoded by ERR2221284.contigs.RAST.CDS.3227. MetaNetX MNXR79604.
- L-cystathionine + Water -> L-homocysteine + Ammonium + Pyruvate in the cytosol. cystathionine b-lyase (EC 4.4.1.8), encoded by ERR2221284.contigs.RAST.CDS.3226. MetaNetX MNXR93712.
- L-cysteine + O-Succinyl-L-homoserine <-> L-cystathionine + proton + Succinate in the cytosol. O-succinylhomoserine lyase reversible (EC 4.2.99.9), encoded by ERR2221284.contigs.RAST.CDS.3227. MetaNetX MNXR15065.
- Hydrogen sulfide + O-Succinyl-L-homoserine -> proton + L-homocysteine + Succinate in the cytosol. O-succinylhomoserine lyase (H2S), irreversible (EC 4.2.99.9), encoded by ERR2221284.contigs.RAST.CDS.2029. MetaNetX MNXR32404.
- S-Adenosyl-L-homocysteine + Water <-> Adenine + S-Ribosyl-L-homocysteine in the cytosol. S-adenosylhomocysteine nucleosidase reversible (EC 3.2.2.9), encoded by (ERR2221284.contigs.RAST.CDS.2589 or ERR2221284.contigs.RAST.CDS.1907) and (ERR2221284.contigs.RAST.CDS.2589 or ERR2221284.contigs.RAST.CDS.1907). MetaNetX MNXR579.
- S-Ribosyl-L-homocysteine -> 4,5-dihydroxy-2,3-pentanedione + L-homocysteine in the cytosol. S-ribosylhomocysteine cleavage enzyme (EC 4.4.1.21), encoded by ERR2221284.contigs.RAST.CDS.560. MetaNetX MNXR4623.
- L-homoserine + Succinyl-CoA -> Coenzyme A + O-Succinyl-L-homoserine in the cytosol. homoserine O-succinyltransferase (EC 2.3.1.46), encoded by ERR2221284.contigs.RAST.CDS.1567. MetaNetX MNXR3051.
- Water + O-Succinyl-L-homoserine -> 2-Oxobutanoate + proton + Ammonium + Succinate in the cytosol. O-succinylhomoserine lyase (elimination), encoded by ERR2221284.contigs.RAST.CDS.3227.
- Acetyl-CoA + L-serine -> O-Acetyl-L-serine + Coenzyme A in the cytosol. Serine acetyltransferase (EC 2.3.1.30), encoded by ERR2221284.contigs.RAST.CDS.518 or ERR2221284.contigs.RAST.CDS.2785. MetaNetX MNXR4808.
- L-serine -> Ammonium + Pyruvate in the cytosol. L-Serine Ammonia-Lyase Ec:4.3.1.17, encoded by ERR2221284.contigs.RAST.CDS.937 and ERR2221284.contigs.RAST.CDS.936. MetaNetX MNXR84190.

Subsystem: Methionine and cysteine metabolism